AGORA2 Escherichia coli KTE171: Drug metabolism
Organism: Escherichia coli KTE171
184 reactions and 3 genes.

- 1-hydroxy S-ibuprofen-glucuronide + H2O -> 1-hydroxy S-ibuprofen + D-glucuronate + H+ in the cytosol. 1-hydroxy S-ibuprofen beta-glucuronidase, encoded by 1182738.3.2286_56.peg.
- 1-OH-midazolam-glucuronide + H2O -> 1-OH-midazolam + D-glucuronate in the cytosol. 1-OH-midazolam-glucuronide beta-glucuronidase, encoded by 1182738.3.2286_56.peg.
- 2-hydroxy-atorvastatin-acyl-glucuronide + H2O -> 2-hydroxy-atorvastatin-acid / ortho-hydroxy-atorvastatin acid + D-glucuronate + H+ in the cytosol. 2-hydroxy-atorvastatin-acyl-glucuronide beta-glucuronidase, encoded by 1182738.3.2286_56.peg.
- 2-hydroxy-atorvastatin-lactone-glucuronide + H2O -> 2-hydroxy-atorvastatin-lactone / ortho-hydroxy-atorvastatin lactone + D-glucuronate in the cytosol. 2-hydroxy-atorvastatin-lactone-glucuronide beta-glucuronidase, encoded by 1182738.3.2286_56.peg.
- 2-hydroxy S-ibuprofen-glucuronide + H2O -> 2-hydroxy-S-ibuprofen + D-glucuronate + H+ in the cytosol. 2-hydroxy-S-ibuprofen beta-glucuronidase, encoded by 1182738.3.2286_56.peg.
- 2-Hydroxy Carbamazepine Glucuronide + H2O -> 2-Hydroxycarbamazepine + D-glucuronate in the cytosol. 2-Hydroxy Carbamazepine Glucuronide beta-glucuronidase, encoded by 1182738.3.2286_56.peg.
- 2-Hydroxymetronidazole Glucuronide + H2O -> 2-Hydroxymetronidazole + D-glucuronate in the cytosol. 2-Hydroxymetronidazole Glucuronide beta-glucuronidase, encoded by 1182738.3.2286_56.peg.
- 3-hydroxy S-ibuprofen-glucuronide + H2O -> 3-hydroxy S-ibuprofen + D-glucuronate + H+ in the cytosol. 3-hydroxy S-ibuprofen beta-glucuronidase, encoded by 1182738.3.2286_56.peg.
- 3-Hydroxy Carbamazepine Glucuronide + H2O -> 3-Hydroxycarbamazepine + D-glucuronate in the cytosol. 3-Hydroxy Carbamazepine Glucuronide beta-glucuronidase, encoded by 1182738.3.2286_56.peg.
- 3-Hydroxydesloratadine Glucuronide + H2O -> 3-Hydroxydesloratadine + D-glucuronate in the cytosol. 3-Hydroxydesloratadine Glucuronide beta-glucuronidase, encoded by 1182738.3.2286_56.peg.
- 3-Hydroxy N-Desethylamiodarone Glucuronide (3-Hydroxy_MDEA_Glc) (M15) + H2O -> 3-Hydroxy N-Desethylamiodarone (3-Hydroxy_MDEA) (M8) + D-glucuronate in the cytosol. 3-Hydroxy N-Desethylamiodarone Glucuronide (3-Hydroxy_MDEA_Glc) (M15) beta-glucuronidase, encoded by 1182738.3.2286_56.peg.
- 3-Hydroxymorphinan O-Glucuronide + H2O -> 3-Hydroxymorphinan + D-glucuronate in the cytosol. 3-Hydroxymorphinan O-Glucuronide beta-glucuronidase, encoded by 1182738.3.2286_56.peg.
- 4-Dehydroxytempol 1-O-Glucuronide + H2O -> 4-Dehydroxytempol + D-glucuronate + H+ in the cytosol. 4-Dehydroxytempol 1-O-Glucuronide beta-glucuronidase, encoded by 1182738.3.2286_56.peg.
- 4-OH-midazolam-glucuronide + H2O -> 4-OH-midazolam + D-glucuronate in the cytosol. 4-OH-midazolam-glucuronide beta-glucuronidase, encoded by 1182738.3.2286_56.peg.
- 4-Hydroxydiclofenac Glucuronide + H2O -> 4-Hydroxydiclofenac + D-glucuronate + H+ in the cytosol. 4-Hydroxydiclofenac Glucuronide beta-glucuronidase, encoded by 1182738.3.2286_56.peg.
- 4-Hydroxybenzyl Ketoprofen Glucuronide + H2O -> 4-Hydroxybenzyl Ketoprofen + D-glucuronate + H+ in the cytosol. 4-Hydroxybenzyl Ketoprofen Glucuronide beta-glucuronidase, encoded by 1182738.3.2286_56.peg.
- 4-Hydroxy Levamisole Glucuronide + H2O -> 4-Hydroxy Levamisole (M1) + D-glucuronate in the cytosol. 4-Hydroxy Levamisole Glucuronide beta-glucuronidase, encoded by 1182738.3.2286_56.peg.
- 4-Hydroxymethamphetamine Glucuronide + H2O -> 4-Hydroxymethamphetamine + D-glucuronate + H+ in the cytosol. 4-Hydroxymethamphetamine Glucuronide beta-glucuronidase, encoded by 1182738.3.2286_56.peg.
- 4-Hydroxypropranolol Glucuronide + H2O -> 4-Hydroxypropanolol + D-glucuronate in the cytosol. 4-Hydroxypropranolol Glucuronide beta-glucuronidase, encoded by 1182738.3.2286_56.peg.
- 4-Hydroxy Triazolam Glucuronide + H2O -> 4-Hydroxytriazolam + D-glucuronate in the cytosol. 4-Hydroxy Triazolam Glucuronide beta-glucuronidase, encoded by 1182738.3.2286_56.peg.
- 4-Hydroxyvoriconazole Glucuronide + H2O -> 4-Hydroxyvoriconazole + D-glucuronate + H+ in the cytosol. 4-Hydroxyvoriconazole Glucuronide beta-glucuronidase, encoded by 1182738.3.2286_56.peg.
- 5-hydroxy-fluvastatin-glucuronide + H2O -> 5-hydroxy-fluvastatin + D-glucuronate in the cytosol. 5-hydroxy-fluvastatin-glucuronide beta-glucuronidase, encoded by 1182738.3.2286_56.peg.
- 5-Hydroxy-Sulfapyridine-O-Glucuronide + H2O -> 5-Hydroxy-Sulfapyridine + D-glucuronate + H+ in the cytosol. 5-Hydroxy-Sulfapyridine-O-Glucuronide beta-glucuronidase, encoded by 1182738.3.2286_56.peg.
- 6-beta-OH-gliclazide-glucuronide + H2O -> 6-beta-OH-gliclazide + D-glucuronate in the cytosol. 6-beta-OH-gliclazide-glucuronide beta-glucuronidase, encoded by 1182738.3.2286_56.peg.
- 6-hydroxy-fluvastatin-glucuronide + H2O -> 6-hydroxy-fluvastatin + D-glucuronate in the cytosol. 6-hydroxy-fluvastatin-glucuronide beta-glucuronidase, encoded by 1182738.3.2286_56.peg.
- 7-beta-OH-gliclazide-glucuronide + H2O -> 7-beta-OH-gliclazide + D-glucuronate in the cytosol. 7-beta-OH-gliclazide beta-glucuronidase, encoded by 1182738.3.2286_56.peg.
- 7-hydroxy-Efavirenz Glucuronide + H2O -> 7-hydroxy-Efavirenz + D-glucuronate + H+ in the cytosol. 7-hydroxy-Efavirenz Glucuronide beta-glucuronidase, encoded by 1182738.3.2286_56.peg.
- 8,14-Dihydroxyefavirenz Glucuronide + H2O -> 8,14-Dihydroxyefavirenz + D-glucuronate + H+ in the cytosol. 8 14-Dihydroxyefavirenz Glucuronide beta-glucuronidase, encoded by 1182738.3.2286_56.peg.
- 8-hydroxy-Efavirenz Glucuronide + H2O -> 8-hydroxy-Efavirenz + D-glucuronate + H+ in the cytosol. 8-hydroxy-Efavirenz Glucuronide beta-glucuronidase, encoded by 1182738.3.2286_56.peg.
- 5-Aminosalicylic Acid (Mesalamine) + Acetyl-CoA -> N-Acetyl-5-Aminosalicylic Acid + CoA in the cytosol. 5-aminosalicylic acid acetylation, encoded by 1182738.3.2082_48.peg.
- Acetaminophen glucuronide + H2O -> acetaminophen/ paracetamol + D-glucuronate in the cytosol. Acetaminophen glucuronide beta-glucuronidase, encoded by 1182738.3.2286_56.peg.
- Acetaminophen Glucuronide + H2O -> acetaminophen/ paracetamol + D-glucuronate in the cytosol. Acetaminophen Glucuronide beta-glucuronidase, encoded by 1182738.3.2286_56.peg.
- Acetyl 4-Aminobenzoylglycine Glucuronide + H2O -> Acetyl 4-Aminobenzoylglycine + D-glucuronate in the cytosol. Acetyl 4-Aminobenzoylglycine Glucuronide beta-glucuronidase, encoded by 1182738.3.2286_56.peg.
- O2 [periplasm] + R788 (Fostamatinib) [periplasm] -> CO2 [periplasm] + H+ [cytosol] + phosphate [cytosol] + R406 [periplasm]. Glycerone Phosphate Phosphohydrolase (Fostamatinib), periplasmatic, no gene assigned.
- 4-Hydroxyalprazolam Glucuronide + H2O -> 4-Hydroxyalprazolam + D-glucuronate in the cytosol. 4-Hydroxyalprazolam Glucuronide beta-glucuronidase, encoded by 1182738.3.2286_56.peg.
- Alpha-Hydroxyalprazolam Glucuronide + H2O -> Alpha-Hydroxyalprazolam + D-glucuronate in the cytosol. Alpha-Hydroxyalprazolam Glucuronide beta-glucuronidase, encoded by 1182738.3.2286_56.peg.
- Desmethylalfentanil Glucuronide (AM14 Glucuronide) + H2O -> Desmethylalfentanil (AM14) + D-glucuronate + H+ in the cytosol. Desmethylalfentanil Glucuronide (AM14 Glucuronide) beta-glucuronidase, encoded by 1182738.3.2286_56.peg.
- AM1c-glucuronide (cyclosporine) + H2O -> AM1c (cyclosporine) + D-glucuronate in the cytosol. AM1c-glucuronide (cyclosporine) beta-glucuronidase, encoded by 1182738.3.2286_56.peg.
- N-(4-Hydroxyphenyl)Propanamide Glucuronide (AM5 Glucuronide) + H2O -> N-(4-Hydroxyphenyl)Propanamide (AM5) + D-glucuronate + H+ in the cytosol. N-(4-Hydroxyphenyl)Propanamide Glucuronide (AM5 Glucuronide) beta-glucuronidase, encoded by 1182738.3.2286_56.peg.
- Desmethylnoralfentanil Glucuronide (AM6 Glucuronide) + H2O -> Desmethylnoralfentanil (AM6) + D-glucuronate + H+ in the cytosol. Desmethylnoralfentanil Glucuronide (AM6 Glucuronide) beta-glucuronidase, encoded by 1182738.3.2286_56.peg.
- Carboxylamiodarone Glucuronide (M19) + H2O -> Carboxylamiodarone (M12) + D-glucuronate + H+ in the cytosol. Carboxylamiodarone Glucuronide (M19) beta-glucuronidase, encoded by 1182738.3.2286_56.peg.
- Amiodarone Glucuronide (M16) + H2O -> Amiodarone + D-glucuronate + H+ in the cytosol. Amiodarone Glucuronide (M16) beta-glucuronidase, encoded by 1182738.3.2286_56.peg.
- Amantadine M6 Glucuronide + H2O -> Oxidation Product Of M3 M6 + D-glucuronate in the cytosol. Amantadine M6 Glucuronide beta-glucuronidase, encoded by 1182738.3.2286_56.peg.
- 4-Aminobenzoylglycine Glucuronide + H2O -> 4-Aminobenzoylglycine + D-glucuronate in the cytosol. 4-Aminobenzoylglycine Glucuronide beta-glucuronidase, encoded by 1182738.3.2286_56.peg.
- atorvastatin-acyl-glucuronide / G2 -> atorvastatin-lactone + D-glucuronate in the cytosol. atorvastatin-acyl-glucuronide / G2 beta-glucuronidase, encoded by 1182738.3.2286_56.peg.
- atorvastatin-ether-glucuronide -G1 + 2 H2O -> atorvastatin-acid + 2 D-glucuronate in the cytosol. atorvastatin-ether-glucuronide -G1 beta-glucuronidase, encoded by 1182738.3.2286_56.peg.
- atorvastatin-lactone-ether-glucuronide / G3 + H2O -> atorvastatin-lactone + D-glucuronate in the cytosol. atorvastatin-lactone-ether-glucuronide / G3 beta-glucuronidase, encoded by 1182738.3.2286_56.peg.
- Bis-(P-Hydroxy-Phenyl)-Pyridyl-2-Methane Glucuronide + H2O -> (Bis-(P-Hydroxyphenyl)-Pyridyl-2-Methane + D-glucuronate + H+ in the cytosol. Bis-(P-Hydroxy-Phenyl)-Pyridyl-2-Methane Glucuronide beta-glucuronidase, encoded by 1182738.3.2286_56.peg.
- BILR M10 + H2O -> BILR 355 + D-glucuronate + H+ in the cytosol. BILR M10 beta-glucuronidase, encoded by 1182738.3.2286_56.peg.
- BILR M12 + H2O -> BILR M7 + D-glucuronate + H+ in the cytosol. BILR M12 beta-glucuronidase, encoded by 1182738.3.2286_56.peg.
- BILR M15 + H2O -> BILR M14 + D-glucuronate + H+ in the cytosol. BILR M15 beta-glucuronidase, encoded by 1182738.3.2286_56.peg.
- BILR M16 + H2O -> BILR 355 + D-glucuronate + H+ in the cytosol. BILR M16 beta-glucuronidase, encoded by 1182738.3.2286_56.peg.
- Bosentan Glucuronide + H2O -> Bosentan + D-glucuronate + H+ in the cytosol. Bosentan Glucuronide beta-glucuronidase, encoded by 1182738.3.2286_56.peg.
- Benzoic Acid Glucuronide + H2O -> benzoate + D-glucuronate + H+ in the cytosol. Benzoic Acid Glucuronide beta-glucuronidase, encoded by 1182738.3.2286_56.peg.
- Chloramphenicol [periplasm] + H+ [cytosol] + NADPH [cytosol] <-> H2O [cytosol] + NADP+ [cytosol] + Nitrosochloramphenicol [periplasm]. Chloramphenicol Microbiota nitroreduction, periplasmatic, no gene assigned.
- S-carboxy ibuprofen glucuronide + H2O -> S-carboxy ibuprofen + D-glucuronate + H+ in the cytosol. S-carboxy ibuprofen beta-glucuronidase, encoded by 1182738.3.2286_56.peg.
- Carbamazepine Glucuronide + H2O -> Carbamazepine + D-glucuronate in the cytosol. Carbamazepine Glucuronide beta-glucuronidase, encoded by 1182738.3.2286_56.peg.
- 4 H+ [cytosol] + 0.5 O2 [cytosol] + Ubiquinol-8 [cytosol] -> H2O [cytosol] + 4 H+ [periplasm] + Ubiquinone-8 [cytosol]. Cytochrome Cbb3 oxidase (Ubiquinol), periplasmatic, no gene assigned.
- CD6168 Glucuronide + H2O -> CD6168 + D-glucuronate + 2 H+ in the cytosol. CD6168 Glucuronide beta-glucuronidase, encoded by 1182738.3.2286_56.peg.
- Chloramphenicol 3-Glucuronide + H2O -> Chloramphenicol + D-glucuronate in the cytosol. Chloramphenicol 3-Glucuronide beta-glucuronidase, encoded by 1182738.3.2286_56.peg.
- Carboxycelecoxib Glucuronide + H2O -> Carboxycelecoxib + D-glucuronate + H+ in the cytosol. Carboxycelecoxib Glucuronide beta-glucuronidase, encoded by 1182738.3.2286_56.peg.
- Celecoxib Glucuronide + H2O -> Celecoxib + D-glucuronate in the cytosol. Celecoxib Glucuronide beta-glucuronidase, encoded by 1182738.3.2286_56.peg.
- Clopidogrel Acyl-Beta-D-Glucuronide + H2O -> Clopidogrel Carboxylic Acid + D-glucuronate in the cytosol. Clopidogrel Acyl-Beta-D-Glucuronide beta-glucuronidase, encoded by 1182738.3.2286_56.peg.
- cerivastatin-M1-glucuronide + H2O -> cerivastatin-M1 + D-glucuronate in the cytosol. cerivastatin-M1-glucuronide beta-glucuronidase, encoded by 1182738.3.2286_56.peg.
- cerivastatin-M23-glucuronide + H2O -> cerivastatin-M23 + D-glucuronate in the cytosol. cerivastatin-M23-glucuronide beta-glucuronidase, encoded by 1182738.3.2286_56.peg.
- Clonazepam [periplasm] + 3 H+ [cytosol] + 3 NADPH [cytosol] <-> 7-Aminoclonazepam [periplasm] + 2 H2O [cytosol] + 3 NADP+ [cytosol]. Clonazepam Microbiota nitroreduction, periplasmatic, no gene assigned.
- Deaminated Amiodarone Glucuronide (M14) + H2O -> Deaminated Amiodarone (M5) + D-glucuronate in the cytosol. Deaminated Amiodarone Glucuronide (M14) beta-glucuronidase, encoded by 1182738.3.2286_56.peg.
- Diclofenac Acyl Glucuronide + H2O -> Diclofenac + D-glucuronate + H+ in the cytosol. Diclofenac Acyl Glucuronide beta-glucuronidase, encoded by 1182738.3.2286_56.peg.
- Di-N-Desethylamiodarone Glucuronide Conjugate (DDEA_Glc) + H2O -> Di-N-Desethylamiodarone (DDEA) + D-glucuronate in the cytosol. Di-N-Desethylamiodarone Glucuronide Conjugate (DDEA_Glc) beta-glucuronidase, encoded by 1182738.3.2286_56.peg.
- Desmethylastemozole Glucuronide + H2O -> Desmethylastemizole + D-glucuronate in the cytosol. Desmethylastemozole Glucuronide beta-glucuronidase, encoded by 1182738.3.2286_56.peg.
- Digoxin 16-Glucuronide + H2O -> Digoxin + D-glucuronate + H+ in the cytosol. Digoxin 16-Glucuronide beta-glucuronidase, encoded by 1182738.3.2286_56.peg.
- Deleobuvir Glucuronide + H2O -> Deleobuvir + D-glucuronate + 2 H+ in the cytosol. Deleobuvir Glucuronide beta-glucuronidase, encoded by 1182738.3.2286_56.peg.
- Donepezil Metabolite M11 + H2O -> 6-O-Desmethyldonepezil + D-glucuronate in the cytosol. Donepezil Metabolite M11 beta-glucuronidase, encoded by 1182738.3.2286_56.peg.
- Donepezil Metabolite M12 + H2O -> 5-O-Desmethyl Donepezil + D-glucuronate in the cytosol. Donepezil Metabolite M12 beta-glucuronidase, encoded by 1182738.3.2286_56.peg.
- Donepezil Metabolite M13 + H2O -> Donepezil Metabolite M9 + D-glucuronate in the cytosol. Donepezil Metabolite M13 beta-glucuronidase, encoded by 1182738.3.2286_56.peg.
- Donepezil Metabolite M14 + H2O -> Donepezil Metabolite M9 + D-glucuronate in the cytosol. Donepezil Metabolite M14 beta-glucuronidase, encoded by 1182738.3.2286_56.peg.
- Etravarine Dihydroxylated Glucuronide + H2O -> Etravarine Dihydroxylated (M4, M5, M6) + D-glucuronate + H+ in the cytosol. Etravarine Dihydroxylated Glucuronide beta-glucuronidase, encoded by 1182738.3.2286_56.peg.
- Dihydroxyvoriconazole Glucuronide + H2O -> Dihydroxyvoriconazole + D-glucuronate + H+ in the cytosol. Dihydroxyvoriconazole Glucuronide beta-glucuronidase, encoded by 1182738.3.2286_56.peg.
- Dextrorphan O-Glucuronide + H2O -> Dextrorphan + D-glucuronate + H+ in the cytosol. Dextrorphan O-Glucuronide beta-glucuronidase, encoded by 1182738.3.2286_56.peg.
- Efavirenz Glucuronide + H2O -> Efavirenz + D-glucuronate + H+ in the cytosol. Efavirenz Glucuronide beta-glucuronidase, encoded by 1182738.3.2286_56.peg.
- Eltrombopag Glucuronide (M2) + H2O -> Eltrombopag + D-glucuronate + H+ in the cytosol. Eltrombopag Glucuronide (M2) beta-glucuronidase, encoded by 1182738.3.2286_56.peg.
- Eltrombopag M4 (Glucuronide Conjugate) + H2O -> D-glucuronate + H+ + Sb_Y (Intermediate Of M4) in the cytosol. Eltrombopag M4 (Glucuronide Conjugate) beta-glucuronidase, encoded by 1182738.3.2286_56.peg.
- 17beta-estradiol 3-glucosiduronic acid + H2O -> Estradiol c + D-glucuronate + H+ in the cytosol. Estradiol-17-glucuronide beta-glucuronidase, encoded by 1182738.3.2286_56.peg.
- 16-Glucuronide-estriol + H2O -> Estriol c + D-glucuronate + H+ in the cytosol. Estriol-16-glucuronide beta-glucuronidase, encoded by 1182738.3.2286_56.peg.
- estrone 3-glucosiduronic acid + H2O -> Estrone cytosol + D-glucuronate + H+ in the cytosol. Estrone-3-glucuronide beta-glucuronidase, encoded by 1182738.3.2286_56.peg.
- Ezetimibe Glucuronide + H2O -> Ezetimibe + D-glucuronate in the cytosol. Ezetimibe Glucuronide beta-glucuronidase, encoded by 1182738.3.2286_56.peg.
- 5-Fluorocytosine + H2O + H+ -> 5-Fluorouracil + Ammonium in the cytosol. Cytosine Deaminase (5-Fluorocytosine), encoded by 1182738.3.808.peg.
- 5-Fluorocytosine + H2O + H+ -> 5-Fluorouracil + Ammonium in the periplasm. Cytosine Deaminase (5-Fluorocytosine), periplasmatic, no gene assigned.
- fluvstatin-glucuronide + H2O -> fluvastatin + D-glucuronate in the cytosol. fluvstatin-glucuronide beta-glucuronidase, encoded by 1182738.3.2286_56.peg.
- des-isopropyl-dihydro-fluvastatin-tetranor-glucuronide + H2O -> des-isopropyl-dihydro-fluvastatin-tetranor + D-glucuronate in the cytosol. des-isopropyl-dihydro-fluvastatin-tetranor-glucuronide beta-glucuronidase, encoded by 1182738.3.2286_56.peg.
- Galantamine Glucuronide + H2O -> D-glucuronate + Galantamine in the cytosol. Galantamine Glucuronide beta-glucuronidase, encoded by 1182738.3.2286_56.peg.
- Gemfibrozil 1-O-Beta-Glucuronide + H2O -> D-glucuronate + Gemfibrozil + H+ in the cytosol. Gemfibrozil 1-O-Beta-Glucuronide beta-glucuronidase, encoded by 1182738.3.2286_56.peg.
- M3 Glucuronide + H2O -> D-glucuronate + Gemfibrozil M3 (Benzoic Acid Metabolite) + H+ in the cytosol. M3 Glucuronide beta-glucuronidase, encoded by 1182738.3.2286_56.peg.
- M2 Glucuronide + H2O -> D-glucuronate + Gemfibrozil M2 (Benzyl Alcohol Metabolite) + H+ in the cytosol. M2 Glucuronide beta-glucuronidase, encoded by 1182738.3.2286_56.peg.
- M1 Glucuronide + H2O -> D-glucuronate + Gemfibrozil M1 (4-Ring Hydroxylated Metabolite) + H+ in the cytosol. M1 Glucuronide beta-glucuronidase, encoded by 1182738.3.2286_56.peg.
- glucuronide-thiomethyl-acetaminophen conjugate + H2O -> D-glucuronate + thiomethyl-conjugate-acetaminophen in the cytosol. glucuronide-thiomethyl-acetaminophen conjugate beta-glucuronidase, encoded by 1182738.3.2286_56.peg.
- ATP [cytosol] + H2O [cytosol] + potassium [periplasm] -> ADP [cytosol] + H+ [periplasm] + potassium [cytosol] + phosphate [cytosol]. H+/K+ Gastric/Non-Gastric P-ATPase And ABC ATPase, periplasmatic (EC 3.6.3.10, 3.6.3.12), no gene assigned.
- H2O + Hesperetin 3,7-Diglucuronide -> D-glucuronate + Hesperetin 7-O-Glucuronide (Aglycone Of Hesperidin) in the cytosol. Hesperetin 3 7-Diglucuronide beta-glucuronidase, encoded by 1182738.3.2286_56.peg.
- H2O + Hesperetin 7-O-Glucuronide (Aglycone Of Hesperidin) -> D-glucuronate + Hesperetin in the cytosol. Hesperetin 7-O-Glucuronide (Aglycone Of Hesperidin) beta-glucuronidase, encoded by 1182738.3.2286_56.peg.
- H2O + Hesperetin 3,7-Diglucuronide -> D-glucuronate + Hesperetin 3-O-Glucuronide (Aglycone Of Hesperidin) in the cytosol. Hesperetin 3 7-Diglucuronide beta-glucuronidase, encoded by 1182738.3.2286_56.peg.
- H2O + Hesperetin 3-O-Glucuronide (Aglycone Of Hesperidin) -> D-glucuronate + Hesperetin in the cytosol. Hesperetin 3-O-Glucuronide (Aglycone Of Hesperidin) beta-glucuronidase, encoded by 1182738.3.2286_56.peg.
- H2O + Hesperetin 3-O-Glucuronide 7-Sulfate -> D-glucuronate + H+ + Hesperetin 7-O-Sulfate in the cytosol. Hesperetin 3-O-Glucuronide 7-Sulfate beta-glucuronidase, encoded by 1182738.3.2286_56.peg.
- H2O + Hesperetin 7-O-Glucuronide 3-Sulfate -> D-glucuronate + H+ + Hesperetin 3-O-Sulfate in the cytosol. Hesperetin 7-O-Glucuronide 3-Sulfate beta-glucuronidase, encoded by 1182738.3.2286_56.peg.
- H2O + ibuprofen acyl glucuronide -> D-glucuronate + H+ + ibuprofen-S in the cytosol. ibuprofen acyl glucuronide beta-glucuronidase, encoded by 1182738.3.2286_56.peg.
- H2O + Indomethacin Glucuronide -> D-glucuronate + H+ + Indomethacin in the cytosol. Indomethacin Glucuronide beta-glucuronidase, encoded by 1182738.3.2286_56.peg.
- H2O + Indanyl Glucuronide M1 -> D-glucuronate + H+ + Indinavir in the cytosol. Indanyl Glucuronide M1 beta-glucuronidase, encoded by 1182738.3.2286_56.peg.
- Acetyl-CoA + Isoniazid <-> N-Acetylisoniazid + CoA in the cytosol. 5-aminosalicylic acid acetylation, encoded by 1182738.3.2082_48.peg.
- H2O + Isosorbide 5-Mononitrate 2-Beta-D-Glucuronide -> D-glucuronate + Isosorbide 5-Mononitrate in the cytosol. Isosorbide 5-Mononitrate 2-Beta-D-Glucuronide beta-glucuronidase, encoded by 1182738.3.2286_56.peg.
- H2O + Ketoprofen Glucuronide -> D-glucuronate + H+ + Ketoprofen (2-(3-Benzoylphenyl)Propionic Acid) in the cytosol. Ketoprofen Glucuronide beta-glucuronidase, encoded by 1182738.3.2286_56.peg.
- H2O + Losartan-N1-glucuronide -> D-glucuronate + H+ + Losartan in the cytosol. Losartan-N1-glucuronide beta-glucuronidase, encoded by 1182738.3.2286_56.peg.
- H2O + Losartan-M4 (glucuronide derivative) -> D-glucuronate + H+ + Losartan-E3174/ losartan-M6 in the cytosol. Losartan-M4 (glucuronide derivative) beta-glucuronidase, encoded by 1182738.3.2286_56.peg.
- H2O + Losartan-N2-glucuronide / Losartan-M7 -> D-glucuronate + H+ + Losartan in the cytosol. Losartan-N2-glucuronide / Losartan-M7 beta-glucuronidase, encoded by 1182738.3.2286_56.peg.
- H2O + Midazolam-Glucuronide -> D-glucuronate + H+ + Midazolam in the cytosol. Midazolam-glucuronide beta-glucuronidase, encoded by 1182738.3.2286_56.peg.
- H2O + Midazolam Glucuronide -> D-glucuronate + Midazolam in the cytosol. Midazolam Glucuronide beta-glucuronidase, encoded by 1182738.3.2286_56.peg.
- H2O + Misonidazole Glucuronide -> D-glucuronate + Misonidazole in the cytosol. Misonidazole Glucuronide beta-glucuronidase, encoded by 1182738.3.2286_56.peg.
- H2O + Morphine 3-Glucuronide -> D-glucuronate + H+ + Morphine in the cytosol. Morphine 3-Glucuronide beta-glucuronidase, encoded by 1182738.3.2286_56.peg.
- H2O + Morphine 6-Glucuronide -> D-glucuronate + H+ + Morphine in the cytosol. Morphine 6-Glucuronide beta-glucuronidase, encoded by 1182738.3.2286_56.peg.
- H2O + Metronidazole Beta-D-Glucuronide -> D-glucuronate + Metronidazole in the cytosol. Metronidazole Beta-D-Glucuronide beta-glucuronidase, encoded by 1182738.3.2286_56.peg.
- H2O + Nisoldipine (M5) Glucuronide -> D-glucuronate + H+ + Nisoldipine (M5) in the cytosol. Nisoldipine (M5) Glucuronide beta-glucuronidase, encoded by 1182738.3.2286_56.peg.
- H2O + H+ + Norverapamil Glucuronide -> D-glucuronate + Norverapamil in the cytosol. Norverapamil Glucuronide beta-glucuronidase, encoded by 1182738.3.2286_56.peg.
- Norverapamil [cytosol] -> Norverapamil [periplasm]. beta-glucuronidase reaction product export Norverapamil, periplasmatic, no gene assigned.
- 3 H+ [periplasm] + 3 NADPH [cytosol] + Nitrazepam, Benzalin, Neozepam [periplasm] <-> 7-Amino Nitrozepam [periplasm] + 2 H2O [periplasm] + 3 NADP+ [cytosol]. Nitrazepam Microbiota nitroreduction, periplasmatic, no gene assigned.
- N-Hydroxylated Phenacetin Glucuronide + H2O -> N-Hydroxylated Phenacetin + D-glucuronate in the cytosol. N-Hydroxylated Phenacetin Glucuronide beta-glucuronidase, encoded by 1182738.3.2286_56.peg.
- H2O + O-Desmethylepigalantamine Glucuronide -> D-glucuronate + O-Desmethylepigalantamine in the cytosol. O-Desmethylepigalantamine Glucuronide beta-glucuronidase, encoded by 1182738.3.2286_56.peg.
- H2O + O-Desmethylgalantamine Glucuronide -> D-glucuronate + O-Desmethylgalantamine in the cytosol. O-Desmethylgalantamine Glucuronide beta-glucuronidase, encoded by 1182738.3.2286_56.peg.
- H2O + Etravarine Monohydroxylated Glucuronide (M7) -> D-glucuronate + H+ + Etravarine Monohydroxylated (M1, M2, M3) in the cytosol. Etravarine Monohydroxylated Glucuronide (M7) beta-glucuronidase, encoded by 1182738.3.2286_56.peg.
- H2O + Phenobarbital O-Glucuronide -> D-glucuronate + P-Hydroxyphenobarbital in the cytosol. Phenobarbital O-Glucuronide beta-glucuronidase, encoded by 1182738.3.2286_56.peg.
- H2O + 3-(3-Hydroxyphenyl)Propionate Glucuronide -> D-glucuronate + p-hydroxyphenylpropionic acid in the cytosol. 3-(3-Hydroxyphenyl)Propionate Glucuronide beta-glucuronidase, encoded by 1182738.3.2286_56.peg.
- H2O + Phenacetin Glucuronide -> N-Hydroxylated Phenacetin + D-glucuronate in the cytosol. Phenacetin Glucuronide beta-glucuronidase, encoded by 1182738.3.2286_56.peg.
- H2O + Probenecid Acyl Beta-D-Glucuronide -> D-glucuronate + H+ + Probenecid in the cytosol. Probenecid Acyl Beta-D-Glucuronide beta-glucuronidase, encoded by 1182738.3.2286_56.peg.
- H2O + Prontosil Glucuronide -> D-glucuronate + Prontosil in the cytosol. Prontosil Glucuronide beta-glucuronidase, encoded by 1182738.3.2286_56.peg.
- H2O + Propranolol Glucuronide -> D-glucuronate + Propranolol in the cytosol. Propranolol Glucuronide beta-glucuronidase, encoded by 1182738.3.2286_56.peg.
- H2O + Paroxetine Mii Glucuronide -> D-glucuronate + H+ + Paroxetine Mii in the cytosol. Paroxetine Mii Glucuronide beta-glucuronidase, encoded by 1182738.3.2286_56.peg.
- H2O + Paroxetine Mi Glucuronide -> D-glucuronate + H+ + Paroxetine Mi in the cytosol. Paroxetine Mi Glucuronide beta-glucuronidase, encoded by 1182738.3.2286_56.peg.
- 2 H2O + pitavastatin-glucuronide -> 2 D-glucuronate + 2 H+ + pitavastatin in the cytosol. pitavastatin-glucuronide beta-glucuronidase, encoded by 1182738.3.2286_56.peg.
- H2O + pravastatin glucuronide -> D-glucuronate + pravastatin in the cytosol. pravastatin glucuronide beta-glucuronidase, encoded by 1182738.3.2286_56.peg.
- H2O + Lactam N-Glucuronide Of R406 -> D-glucuronate + H+ + R406 in the cytosol. Lactam N-Glucuronide Of R406 beta-glucuronidase, encoded by 1182738.3.2286_56.peg.
- H2O + Glucuronide R529 -> D-glucuronate + H+ + R529 in the cytosol. Glucuronide R529 beta-glucuronidase, encoded by 1182738.3.2286_56.peg.
- H2O + regorafenib-N-ß-glucuronide -> D-glucuronate + H+ + Regorafenib in the cytosol. Regorafenib-glucuronide beta-glucuronidase, encoded by 1182738.3.2286_56.peg.
- H2O + Repaglinide Acyl-Beta-D-Glucuronide -> D-glucuronate + H+ + Repaglinide in the cytosol. Repaglinide Acyl-Beta-D-Glucuronide beta-glucuronidase, encoded by 1182738.3.2286_56.peg.
- H2O + SKF 104557 Carbamyl Glucuronide -> CO2 + D-glucuronate + H+ + SKF 104557 (N-Despropyl Ropinirole) in the cytosol. SKF 104557 Carbamyl Glucuronide beta-glucuronidase, encoded by 1182738.3.2286_56.peg.
- H2O + SKF 96990 Glucuronide -> D-glucuronate + SKF 96990 in the cytosol. SKF 96990 Glucuronide beta-glucuronidase, encoded by 1182738.3.2286_56.peg.
- H2O + SKF 89124 Glucuronide -> D-glucuronate + Hydroxy Ropinirole in the cytosol. SKF 89124 Glucuronide beta-glucuronidase, encoded by 1182738.3.2286_56.peg.
- 2 H2O + rosuvastatin-glucuronide -> 2 D-glucuronate + 2 H+ + rosuvastatin in the cytosol. rosuvastatin-glucuronide beta-glucuronidase, encoded by 1182738.3.2286_56.peg.
- R-6-Hydroxywarfarin Glucuronate + H2O -> R-6-Hydroxywarfarin + D-glucuronate + 2 H+ in the cytosol. R-6-Hydroxywarfarin Glucuronate beta-glucuronidase, encoded by 1182738.3.2286_56.peg.
- R-7-Hydroxy Warfarin Glucuronate + H2O -> R-7-Hydroxywarfarin + D-glucuronate + 2 H+ in the cytosol. R-7-Hydroxy Warfarin Glucuronate beta-glucuronidase, encoded by 1182738.3.2286_56.peg.
- R-8-Hydroxywarfarin Glucuronate + H2O -> R-8-Hydroxywarfarin + D-glucuronate + 2 H+ in the cytosol. R-8-Hydroxywarfarin Glucuronate beta-glucuronidase, encoded by 1182738.3.2286_56.peg.
- H2O + SCH 488128 -> Ezetimibe + D-glucuronate in the cytosol. SCH 488128 beta-glucuronidase, encoded by 1182738.3.2286_56.peg.
- H2O + SCH 57871 Glucuronide -> D-glucuronate + SCH 57871 in the cytosol. SCH 57871 Glucuronide beta-glucuronidase, encoded by 1182738.3.2286_56.peg.
- 2-Demethylmenaquinol 8 [cytosol] + selenate [periplasm] -> 2-Demethylmenaquinone 8 [cytosol] + H2O [periplasm] + selenite [periplasm]. Selenate reductase (2-demethylmenaquinone), periplasmatic, no gene assigned.
- Menaquinol 8 [cytosol] + selenate [periplasm] -> H2O [periplasm] + Menaquinone 8 [cytosol] + selenite [periplasm]. Selenate reductase (Menaquinol), periplasmatic, no gene assigned.
- H2O + Nw 1689 Acyl Glucuronide -> D-glucuronate + H+ + Nw 1689 (N-Dealkylated Safinamide) in the cytosol. Nw 1689 Acyl Glucuronide beta-glucuronidase, encoded by 1182738.3.2286_56.peg.
- H2O + Sulfathiazole Glucuronide -> D-glucuronate + Sulfathiazole in the cytosol. Sulfathiazole Glucuronide beta-glucuronidase, encoded by 1182738.3.2286_56.peg.
- H2O + simvastatin-acyl-glucuronide -> D-glucuronate + H+ + simvastatin dihydroxy acid form in the cytosol. simvastatin-acyl-glucuronide beta-glucuronidase, encoded by 1182738.3.2286_56.peg.
- H2O + 2-Sulfamoylacetylphenol Glucuronide -> D-glucuronate + H+ + 2-Sulfamoylacetylphenol in the cytosol. 2-Sulfamoylacetylphenol Glucuronide beta-glucuronidase, encoded by 1182738.3.2286_56.peg.
- H2O + SN38 glucuronide -> D-glucuronate + H+ + SN-38 in the cytosol. SN38 glucuronide beta-glucuronidase, encoded by 1182738.3.2286_56.peg.
- H2O + Sulfinpyrazone Glucuronide -> D-glucuronate + Sulfinpyrazone in the cytosol. Sulfinpyrazone Glucuronide beta-glucuronidase, encoded by 1182738.3.2286_56.peg.
- H2O + Sulfinpyrazone Sulfone Glucuronide -> D-glucuronate + Sulfinpyrazone Sulfone in the cytosol. Sulfinpyrazone Sulfone Glucuronide beta-glucuronidase, encoded by 1182738.3.2286_56.peg.
- H2O + Sitagliptin M3 (Ether Glucuronide Conjugate Of A Hydroxylated Derivative) -> D-glucuronate + Sitagliptin in the cytosol. Sitagliptin M3 (Ether Glucuronide Conjugate Of A Hydroxylated Derivative) beta-glucuronidase, encoded by 1182738.3.2286_56.peg.
- H2O + H+ + Sitagliptin M4 (N-Carbomyl Glucuronide Conjugate) -> CO2 + D-glucuronate + Sitagliptin in the cytosol. Sitagliptin M4 (N-Carbomyl Glucuronide Conjugate) beta-glucuronidase, encoded by 1182738.3.2286_56.peg.
- S-4-Hydroxywarfarin Glucuronate + H2O -> S-4-Hydroxywarfarin + D-glucuronate + 2 H+ in the cytosol. S-4-Hydroxywarfarin Glucuronate beta-glucuronidase, encoded by 1182738.3.2286_56.peg.
- S-6-Hydroxywarfarin Glucuronate + H2O -> S-6-Hydroxywarfarin + D-glucuronate + 2 H+ in the cytosol. S-6-Hydroxywarfarin Glucuronate beta-glucuronidase, encoded by 1182738.3.2286_56.peg.
- H2O + N-(2-Methyl-3-Chlorophenyl)-Anthranilic Acid -> D-glucuronate + H+ + Tolfenamic Acid in the cytosol. N-(2-Methyl-3-Chlorophenyl)-Anthranilic Acid beta-glucuronidase, encoded by 1182738.3.2286_56.peg.
- H2O + Troglitazone Glucuronide -> D-glucuronate + Troglitazone in the cytosol. Troglitazone Glucuronide beta-glucuronidase, encoded by 1182738.3.2286_56.peg.
- 2 H+ [periplasm] + NADH [cytosol] + NADP+ [cytosol] -> 2 H+ [cytosol] + NAD+ [cytosol] + NADPH [cytosol]. NAD(P) transhydrogenase, periplasmatic (EC 1.6.1.1), no gene assigned.
- H2O + N-(2-Hydroxymethyl-3-Chlorophenyl)-Anthranilic Acid -> D-glucuronate + H+ + Tolfenamic Acid 2 in the cytosol. N-(2-Hydroxymethyl-3-Chlorophenyl)-Anthranilic Acid beta-glucuronidase, encoded by 1182738.3.2286_56.peg.
- H2O + N-(2-Hydroxymethyl-3-Chloro-4-Hydroxyphenyl)-Anthranilic Acid -> D-glucuronate + H+ + Tolfenamic Acid 2A in the cytosol. N-(2-Hydroxymethyl-3-Chloro-4-Hydroxyphenyl)-Anthranilic Acid beta-glucuronidase, encoded by 1182738.3.2286_56.peg.
- H2O + N-(2-Formyl-3-Chlorophenyl) Anthranilic Acid -> D-glucuronate + H+ + Tolfenamic Acid 3 in the cytosol. N-(2-Formyl-3-Chlorophenyl) Anthranilic Acid beta-glucuronidase, encoded by 1182738.3.2286_56.peg.
- H2O + Tolfenamic Acid M4A -> D-glucuronate + H+ + Tolfenamic Acid 1A in the cytosol. Tolfenamic Acid M4A beta-glucuronidase, encoded by 1182738.3.2286_56.peg.
- H2O + N-(2-Methyl-3- Chloro-4-Hydroxyphenyl)-Anthranilic Acid -> D-glucuronate + H+ + Tolfenamic Acid 1A in the cytosol. N-(2-Methyl-3- Chloro-4-Hydroxyphenyl)-Anthranilic Acid beta-glucuronidase, encoded by 1182738.3.2286_56.peg.
- H2O + Tolfenamic Acid M5A -> D-glucuronate + Tolfenamic Acid 1B in the cytosol. Tolfenamic Acid M5A beta-glucuronidase, encoded by 1182738.3.2286_56.peg.
- H2O + Tolfenamic Acid M5B -> D-glucuronate + N-(2-Methyl-3-Chloro-5-Hydroxyphenyl)-Anthranilic Acid in the cytosol. Tolfenamic Acid M5B beta-glucuronidase, encoded by 1182738.3.2286_56.peg.
- H2O + N-(2-Methyl-3-Chloro-5-Hydroxyphenyl)-Anthranilic Acid -> D-glucuronate + H+ + Tolfenamic Acid 1B in the cytosol. N-(2-Methyl-3-Chloro-5-Hydroxyphenyl)-Anthranilic Acid beta-glucuronidase, encoded by 1182738.3.2286_56.peg.
- H2O + N-(2-Carboxy-3-Chlorophenyl)-Anthranilic Acid -> D-glucuronate + H+ + Tolfenamic Acid 4 in the cytosol. N-(2-Carboxy-3-Chlorophenyl)-Anthranilic Acid beta-glucuronidase, encoded by 1182738.3.2286_56.peg.
- H2O + N-(2-Methyl-3-Chloro-4-Metoxyphenyl)-Anthranilic Acid -> D-glucuronate + H+ + Tolfenamic Acid 1X in the cytosol. N-(2-Methyl-3-Chloro-4-Metoxyphenyl)-Anthranilic Acid beta-glucuronidase, encoded by 1182738.3.2286_56.peg.
- H2O + Telmisartan Glucuronide -> D-glucuronate + H+ + Telmisartan in the cytosol. Telmisartan Glucuronide beta-glucuronidase, encoded by 1182738.3.2286_56.peg.
- H2O + Tolcapone N-Acetyl Amino Glucuronide -> D-glucuronate + Tolcapone N-Acetyl Amino Metabolite in the cytosol. Tolcapone N-Acetyl Amino Glucuronide beta-glucuronidase, encoded by 1182738.3.2286_56.peg.
- H2O + Tolcapone Amine Glucuronide -> D-glucuronate + Tolcapone Amine Derivative in the cytosol. Tolcapone Amine Glucuronide beta-glucuronidase, encoded by 1182738.3.2286_56.peg.
- H2O + Tolcapone 3-Beta-D-Glucuronide -> D-glucuronate + Tolcapone in the cytosol. Tolcapone 3-Beta-D-Glucuronide beta-glucuronidase, encoded by 1182738.3.2286_56.peg.
- H2O + Tempol 1-O-Glucuronide And 4-O-Glucoside -> D-glucuronate + H+ + Tempol 4-O-Glucoside in the cytosol. Tempol 1-O-Glucuronide And 4-O-Glucoside beta-glucuronidase, encoded by 1182738.3.2286_56.peg.
- H2O + Tempol 4-O-Glucuronide -> D-glucuronate + H+ + Tempol Hydroxylamine in the cytosol. Tempol 4-O-Glucuronide beta-glucuronidase, encoded by 1182738.3.2286_56.peg.
- H2O + thiomethyl-sulphoxide-acetaminophen-glucuronide -> D-glucuronate + thiomethyl-sulphoxide-conjugate-acetaminophen in the cytosol. thiomethyl-sulphoxide-acetaminophen-glucuronide beta-glucuronidase, encoded by 1182738.3.2286_56.peg.
- 2 S-Adenosyl-L-homocysteine + Eltrombopag M3 (Glucuronide Conjugate) + 4 H+ + 2 NADH -> 2 S-Adenosyl-L-methionine + D-glucuronate + 2 NAD+ + Sb-611855 (Intermediate Of M3) in the cytosol. Eltrombopag M3 (Glucuronide Conjugate) beta-glucuronidase, encoded by 1182738.3.2286_56.peg.
- S-Adenosyl-L-methionine + glucuronide-conjugate of 3-methoxy-acetaminophen + H2O -> 3-methoxy-acetaminophen + S-Adenosyl-L-homocysteine + D-glucuronate + H+ in the cytosol. glucuronide-conjugate of 3-methoxy-acetaminophen beta-glucuronidase, encoded by 1182738.3.2286_56.peg.